# Styrene degradation - Streptococcus pyogenes MGAS15252 (serotype M59)
KEGG pathway stg00643
Organism: Streptococcus pyogenes MGAS15252 (serotype M59) (Prokaryotes > Bacteria > Bacilli > Streptococcus)
The steps and any description are KEGG's general ones. This genome's genes are matched to them by orthology.
Class: Metabolism > Xenobiotics biodegradation and metabolism

## Reactions
* Acrylamide => Acrylic acid. Acrylic acid + Ammonia <=> Acrylamide + H2O (R05551, EC 3.5.1.4). Catalysed by amidase: MGAS15252_0730.
* 3-Vinylcatechol => 2-Hydroxy-6-oxoocta-2,4,7-trienoate. 3-Vinylcatechol + Oxygen <=> 2-Hydroxy-6-oxoocta-2,4,7-trienoate (R05404, EC 1.13.11.2). Catalysed by catechol 2,3-dioxygenase: MGAS15252_1632.
* 2-Phenylacetamide => Phenylacetic acid. 2-Phenylacetamide + H2O <=> Phenylacetic acid + Ammonia (R02540, EC 3.5.1.4). Catalysed by amidase: MGAS15252_0730.
